stearate biosynthesis I (animals and fungi) in an organism or community that the file does not name
Subsystem of filtered-Reactions.tbl (DriesClose/Validation-PaRMMoSaHN), a genome-scale metabolic model of an organism or community that the file does not name. It holds 33 reactions.

reaction | equation | compartment | EC | gene rule | PMID
rxn00873_c0: Butanoate:CoA ligase (AMP-forming) | ATP + CoA + Butyrate => PPi + H+ + AMP + Butyryl-CoA | cytosol | 6.2.1.3 | - | -
rxn00947_c0: Palmitate:CoA ligase (AMP-forming) | ATP + CoA + Palmitate => PPi + H+ + AMP + Palmitoyl-CoA | cytosol | 6.2.1.3 | - | -
rxn05247_c0: FACOAL140(ISO) | ATP + CoA + fa1 => PPi + AMP + fa1coa | cytosol | 6.2.1.3 | - | -
rxn05248_c0: FACOAL150(anteiso) | ATP + CoA + fa4 => PPi + AMP + fa4coa | cytosol | 6.2.1.3 | - | -
rxn05249_c0: FACOAL150(ISO) | ATP + CoA + fa3 => PPi + AMP + fa3coa | cytosol | 6.2.1.3 | - | -
rxn05250_c0: FACOAL160(ISO) | ATP + CoA + fa6 => PPi + AMP + fa6coa | cytosol | 6.2.1.3 | - | -
rxn05251_c0: FACOAL170(anteiso) | ATP + CoA + fa12 => PPi + AMP + fa12coa | cytosol | 6.2.1.3 | - | -
rxn05252_c0: FACOAL170(ISO) | ATP + CoA + fa11 => PPi + AMP + fa11coa | cytosol | 6.2.1.3 | - | -
rxn05736_c0: acyl-coenzyme A ligase | ATP + CoA + Myristic acid => PPi + H+ + AMP + Myristoyl-CoA | cytosol | 6.2.1.3 | - | -
rxn08448_c0: fatty-acid-CoA ligase (decanoate transport via vectoral Co-A coupling) | ATP [cytosol] + CoA [cytosol] + H+ [extracellular space] + Decanoate [extracellular space] => PPi [cytosol] + 2 H+ [cytosol] + AMP [cytosol] + Decanoyl-CoA [cytosol] | several | 6.2.1.3 | - | -
rxn08449_c0: fatty-acid-CoA ligase (dodecanoate transport via vectoral Co-A coupling) | ATP [cytosol] + CoA [cytosol] + H+ [extracellular space] + ddca [extracellular space] => PPi [cytosol] + 2 H+ [cytosol] + AMP [cytosol] + Lauroyl-CoA [cytosol] | several | 6.2.1.3 | - | -
rxn08450_c0: fatty-acid-CoA ligase (tetradecanoate transport via vectoral Co-A coupling) | ATP [cytosol] + CoA [cytosol] + H+ [extracellular space] + Myristic acid [extracellular space] => PPi [cytosol] + 2 H+ [cytosol] + AMP [cytosol] + Myristoyl-CoA [cytosol] | several | 6.2.1.3 | - | -
rxn08451_c0: fatty-acid-CoA ligase (tetradecenoate transport via vectoral Co-A coupling) | ATP [cytosol] + CoA [cytosol] + H+ [extracellular space] + tetradecenoate [extracellular space] => PPi [cytosol] + H+ [cytosol] + AMP [cytosol] + Tetradecenoyl-CoA [cytosol] | several | 6.2.1.3 | - | -
rxn08452_c0: fatty-acid-CoA ligase (hexadecanoate transport via vectoral Co-A coupling) | ATP [cytosol] + CoA [cytosol] + H+ [extracellular space] + Palmitate [extracellular space] => PPi [cytosol] + 2 H+ [cytosol] + AMP [cytosol] + Palmitoyl-CoA [cytosol] | several | 6.2.1.3 | - | -
rxn08453_c0: fatty-acid-CoA ligase (hexadecenoate transport via vectoral Co-A coupling) | ATP [cytosol] + CoA [cytosol] + H+ [extracellular space] + hexadecenoate [extracellular space] => PPi [cytosol] + H+ [cytosol] + AMP [cytosol] + Hexadecenoyl-CoA [cytosol] | several | 6.2.1.3 | - | -
rxn08454_c0: fatty-acid-CoA ligase (octadecanoate transport via vectoral Co-A coupling) | ATP [cytosol] + CoA [cytosol] + H+ [extracellular space] + ocdca [extracellular space] => PPi [cytosol] + 2 H+ [cytosol] + AMP [cytosol] + strcoa [cytosol] | several | 6.2.1.3 | - | -
rxn08455_c0: fatty-acid-CoA ligase (octadecenoate transport via vectoral Co-A coupling) | ATP [cytosol] + CoA [cytosol] + H+ [extracellular space] + octadecenoate [extracellular space] => PPi [cytosol] + H+ [cytosol] + AMP [cytosol] + Octadecenoyl-CoA [cytosol] | several | 6.2.1.3 | - | -
rxn08456_c0: fatty-acid-CoA ligase (hexanoate transport via vectoral Co-A coupling) | ATP [cytosol] + CoA [cytosol] + H+ [extracellular space] + Hexanoate [extracellular space] => PPi [cytosol] + 2 H+ [cytosol] + AMP [cytosol] + Hexanoyl-CoA [cytosol] | several | 6.2.1.3 | - | -
rxn08457_c0: fatty-acid-CoA ligase (octanoate transport via vectoral Co-A coupling) | ATP [cytosol] + CoA [cytosol] + H+ [extracellular space] + octanoate [extracellular space] => PPi [cytosol] + 2 H+ [cytosol] + AMP [cytosol] + Octanoyl-CoA [cytosol] | several | 6.2.1.3 | - | -
rxn09444_c0: octanoyl-CoA ligase | ATP + CoA + octanoate => PPi + H+ + AMP + Octanoyl-CoA | cytosol | 6.2.1.3 | - | -
rxn09447_c0: fatty-acid--CoA ligase (octadecynoate) | ATP + CoA + octadecynoate => PPi + AMP + Octadecynoyl-CoA | cytosol | 6.2.1.3 | - | -
rxn09449_c0: acyl-coenzyme A ligase | ATP + CoA + ocdca => PPi + H+ + AMP + strcoa | cytosol | 6.2.1.3 | - | -
rxn09452_c0: acyl-coenzyme A ligase | ATP + CoA + ddca => PPi + H+ + AMP + Lauroyl-CoA | cytosol | 6.2.1.3 | - | -
rxn09453_c0: fatty-acid--CoA ligase (decanoate), peroxisomal | ATP + CoA + Decanoate => PPi + H+ + AMP + Decanoyl-CoA | cytosol | 6.2.1.3 | - | -
rxn10019_c0: fatty-acid--CoA ligase (Iso-C16:1) | ATP + CoA + Fatty acid (Iso-C16:1) <=> PPi + H+ + AMP + Iso-C16:1 CoA | cytosol | 6.2.1.3 | - | -
rxn10020_c0: fatty-acid--CoA ligase (anteiso-C17:1) | ATP + CoA + Fatty acid (Anteiso-C17:1) <=> PPi + H+ + AMP + Anteiso-C17:1 CoA | cytosol | 6.2.1.3 | - | -
rxn10021_c0: fatty-acid--CoA ligase (Iso-C17:1) | ATP + CoA + Fatty acid (Iso-C17:1) <=> PPi + H+ + AMP + Iso-C17:1 CoA | cytosol | 6.2.1.3 | - | -
rxn10404_c0: fatty-acid--CoA ligase (Iso-C14:0) | ATP + CoA + fa1 => PPi + AMP + Iso-C14:0 CoA | cytosol | 6.2.1.3 | - | -
rxn10405_c0: fatty-acid--CoA ligase (anteiso-C15:0) | ATP + CoA + fa4 => PPi + AMP + Anteiso-C15:0 CoA | cytosol | 6.2.1.3 | - | -
rxn10406_c0: fatty-acid--CoA ligase (Iso-C15:0) | ATP + CoA + fa3 => PPi + AMP + Iso-C15:0 CoA | cytosol | 6.2.1.3 | - | -
rxn10407_c0: fatty-acid--CoA ligase (Iso-C16:0) | ATP + CoA + fa6 => PPi + AMP + Iso-C16:0 CoA | cytosol | 6.2.1.3 | - | -
rxn10409_c0: fatty-acid--CoA ligase (Iso-C17:0) | ATP + CoA + fa11 => PPi + AMP + Iso-C17:0 CoA | cytosol | 6.2.1.3 | - | -
rxn12282_c0: acyl coa transferase (c18:1(c9)) | ATP + CoA + Oleate => PPi + H+ + AMP + cis-octadec-9-enoyl-coa | cytosol | 6.2.1.3 | - | -